Generic genome-scale metabolic model of Homo sapiens (QuantitativeBiology/ai-hackathon-humangem): Eicosanoid metabolism
Organism: Homo sapiens
59 reactions and 41 genes.

1. Cytochrome P450 Leukotriene B4
   20-OH-LTB4 + NADPH + 1.5 O2 -> 20-COOH-LTB4 + 2 H2O + NADP+  (endoplasmic reticulum)
   Evidence: PMID 11160764, 2172735, 3001504

2. Phosphatidate Phosphatase, EC 3.1.3.4
   1-lyso-2-arachidonoyl-phosphatidate + H2O <-> 2-arachidonoylglycerol + Pi  (Golgi apparatus)
   Genes: PLPP3
   Evidence: PMID 11641243

3. Phosphatidate Phosphatase, EC 3.1.3.4
   1-lyso-2-arachidonoyl-phosphatidate + H2O <-> 2-arachidonoylglycerol + Pi  (endoplasmic reticulum)
   Genes: PLPP3
   Evidence: PMID 11641243

4. Prostaglandin-Endoperoxide Synthase, EC 1.14.99.1
   2-arachidonoylglycerol + O2 -> 12-hydroperoxyeicosatetraenoate-glyceryl-ester  (endoplasmic reticulum)
   Genes: PTGS2 or PTGS1
   Evidence: PMID 12244105

5. prostaglandin E2 to prostaglandin A2 conversion
   prostaglandin E2 <-> H2O + prostaglandin A2  (mitochondria)
   Evidence: PMID 10200320, 234423

6. Glutathione Transferase, EC 2.5.1.18
   GSH + prostaglandin A2 <-> S-(PGA2)-glutathione  (mitochondria)
   Genes: MGST1 or GSTZ1 or GSTK1
   Evidence: PMID 9755286

7. long-chain-fatty-acid-CoA ligase, EC 6.2.1.3
   6,7-dihydro-5-oxo-12-epi-LTB4 + ATP + CoA -> 5-oxo-12(R)-hydroxy-eicosa-(8E,10E,14Z)-trienoyl-CoA + AMP + PPi  (mitochondria)
   Genes: ACSL4 or ACSL3 or ACSL1 or ACSL6 or ACSL5
   Evidence: PMID 9784915

8. long-chain-fatty-acid-CoA ligase, EC 6.2.1.3
   6,7-dihydro-5-oxo-12-epi-LTB4 + ATP + CoA -> 5-oxo-12(R)-hydroxy-eicosa-(8E,10E,14Z)-trienoyl-CoA + AMP + PPi  (endoplasmic reticulum)
   Genes: ACSL4 or ACSL3 or SLC27A2 or ACSL1 or ACSL6 or ACSL5
   Evidence: PMID 9784915

9. long-chain-fatty-acid-CoA ligase, EC 6.2.1.3
   6,7-dihydro-5-oxo-12-epi-LTB4 + ATP + CoA -> 5-oxo-12(R)-hydroxy-eicosa-(8E,10E,14Z)-trienoyl-CoA + AMP + PPi  (peroxisome)
   Genes: ACSL4 or ACSL3 or SLC27A2 or ACSL1 or ACSL6 or ACSL5
   Evidence: PMID 9784915

10. 3-hydroxyacyl-CoA dehydrogenase, EC 1.1.1.35
   3(S),12(R)-dihydroxy-5-oxo-eicosa-(8E,10E,14Z)-trienoyl-CoA + NAD+ <-> 3,5-dioxo-12(R)-hydroxy-eicosa-(8E,10E,14Z)-trienoyl-CoA + H+ + NADH  (cytosol)
   Genes: HSD17B10
   Evidence: PMID 7649996

11. palmitoyl-CoA hydrolase, EC 3.1.2.2
   3-oxo-10(R)-hydroxy-octadeca-(6E,8E,12Z)-trienoyl-CoA + H2O <-> 3-oxo-10(R)-hydroxy-octadeca-(6E,8E,12Z)-trienoate + CoA + H+  (cytosol)
   Genes: BAAT or ACOT1 or ACOT6
   Evidence: PMID 11673457

12. 3-hydroxyacyl-CoA dehydrogenase, EC 1.1.1.35
   3(S),12(S)-dihydroxy-5-oxo-eicosa-(8E,10E,14Z)-trienoyl-CoA + NAD+ <-> 3,5-dioxo-12(S)-hydroxy-eicosa-(8E,10E,14Z)-trienoyl-CoA + H+ + NADH  (cytosol)
   Genes: HSD17B10
   Evidence: PMID 7649996

13. palmitoyl-CoA hydrolase, EC 3.1.2.2
   3-oxo-10(S)-hydroxy-octadeca-(6E,8E,12Z)-trienoyl-CoA + H2O <-> 3-oxo-10(S)-hydroxy-octadeca-(6E,8E,12Z)-trienoate + CoA + H+  (cytosol)
   Genes: BAAT or ACOT1 or ACOT6
   Evidence: PMID 11673457

14. FMN reductase (NADPH) (prostaglandin J2), EC 1.5.1.38, 1.5.1.39, 1.5.1.41
   prostaglandin J2 <-> delta-12-prostaglandin J2  (mitochondria)
   Evidence: PMID 11786541, 8521498

15. Glutathione Transferase, EC 2.5.1.18
   delta-12-prostaglandin J2 + GSH <-> S-(9-deoxy-delta9,12-PGD2)-glutathione  (mitochondria)
   Genes: MGST1 or GSTZ1 or GSTK1
   Evidence: PMID 9755286

16. prostaglandin J2 to delta-12-prostaglandin J2 conversion
   prostaglandin J2 <-> delta-12-prostaglandin J2  (endoplasmic reticulum)
   Evidence: PMID 11786541, 8521498

17. Glutathione Transferase, EC 2.5.1.18
   delta-12-prostaglandin J2 + GSH <-> S-(9-deoxy-delta9,12-PGD2)-glutathione  (endoplasmic reticulum)
   Genes: MGST1 or MGST2 or MGST3
   Evidence: PMID 9755286

18. Leukotriene-B4 20-Monooxygenase, EC 1.14.14.94
   10,11-dihydro-12-epi-LTB4 + H+ + NADPH + O2 -> 20-OH-10,11-dihydro-LTB4 + H2O + NADP+  (cytosol)
   Evidence: PMID 8244977, 9862787

19. Leukotriene-B4 20-Monooxygenase, EC 1.14.14.94
   10,11-dihydro-12-epi-LTB4 + H+ + NADPH + O2 -> 20-OH-10,11-dihydro-LTB4 + H2O + NADP+  (endoplasmic reticulum)
   Genes: CYP4F22 or CYP4F2 or CYP4F3
   Evidence: PMID 8244977, 9862787

20. palmitoyl-CoA hydrolase, EC 3.1.2.2
   3(S),10(R)-OH-octadeca-6-trans-4,12-cis-trienoyl-CoA + H2O <-> 3(S),10(R)-OH-octadeca-6-trans-4,12-cis-trienoate + CoA + H+  (cytosol)
   Genes: BAAT or ACOT1 or ACOT6
   Evidence: PMID 11673457

21. long-chain-fatty-acid-CoA ligase, EC 6.2.1.3
   10,11-dihydro-12-epi-LTB4 + ATP + CoA -> 10,11-dihydro-LTB4-CoA + AMP + PPi  (mitochondria)
   Genes: ACSL4 or ACSL3 or ACSL1 or ACSL6 or ACSL5
   Evidence: PMID 9784915

22. long-chain-fatty-acid-CoA ligase, EC 6.2.1.3
   10,11-dihydro-12-epi-LTB4 + ATP + CoA -> 10,11-dihydro-LTB4-CoA + AMP + PPi  (endoplasmic reticulum)
   Genes: ACSL4 or ACSL3 or SLC27A2 or ACSL1 or ACSL6 or ACSL5
   Evidence: PMID 9784915

23. long-chain-fatty-acid-CoA ligase, EC 6.2.1.3
   10,11-dihydro-12-epi-LTB4 + ATP + CoA -> 10,11-dihydro-LTB4-CoA + AMP + PPi  (peroxisome)
   Genes: ACSL4 or ACSL3 or SLC27A2 or ACSL1 or ACSL6 or ACSL5
   Evidence: PMID 9784915

24. 3-hydroxyacyl-CoA dehydrogenase, EC 1.1.1.35
   3(S),5(S),12(R)-trihydroxy-eicosa-8-trans-6,14-cis-trienoyl-CoA + NAD+ <-> 3-oxo-5(S),12(R)-dihydroxy-eicosa-8-trans-6,14-cis-trienoyl-CoA + H+ + NADH  (cytosol)
   Genes: HSD17B10
   Evidence: PMID 11368003, 9862787

25. arachidonate to 9-peroxy-(5Z,7E,11Z,14Z)-eicosatetraenoate conversion
   3 arachidonate + 5 H+ + 5 O2- -> 3 9-peroxy-(5Z,7E,11Z,14Z)-eicosatetraenoate + 4 H2O  (cytosol)
   Evidence: PMID 2123555

26. arachidonate to 12-peroxy-(5Z,8Z,10E,14Z)-eicosatetraenoate conversion
   3 arachidonate + 5 H+ + 5 O2- -> 3 12-peroxy-(5Z,8Z,10E,14Z)-eicosatetraenoate + 4 H2O  (cytosol)
   Evidence: PMID 2123555

27. arachidonate to 8-peroxy-(5Z,9E,11Z,14Z)-eicosatetraenoate conversion
   4 arachidonate + 5 O2 -> 4 8-peroxy-(5Z,9E,11Z,14Z)-eicosatetraenoate + 2 H2O  (cytosol)
   Evidence: PMID 2123555

28. arachidonate to 11-peroxy-(5Z,8Z,12E,14Z)-eicosatetraenoate conversion
   3 arachidonate + 5 H+ + 5 O2- -> 3 11-peroxy-(5Z,8Z,12E,14Z)-eicosatetraenoate + 4 H2O  (cytosol)
   Evidence: PMID 2123555

29. palmitoyl-CoA hydrolase (15(S)-HPETE), EC 3.1.2.2
   15(S)-HPETE <-> 15(S)-HEPE + H2O  (cytosol)
   Evidence: PMID 11034610

30. Arachidonate 5-Lipoxygenase, EC 1.13.11.34
   (18R)-HEPE + O2 -> 5,6-epoxy,(18R)-HEPE + H2O  (nucleus)
   Genes: ALOX5
   Evidence: PMID 11034610

31. Glutathione Transferase, EC 2.5.1.18
   9-deoxy-delta12-PGD2 + GSH <-> S-(9-deoxy-delta12-PGD2)-glutathione  (mitochondria)
   Genes: MGST1 or GSTZ1 or GSTK1
   Evidence: PMID 9755286

32. Glutathione Transferase, EC 2.5.1.18
   GSH + prostaglandin J2 <-> S-(PGJ2)-glutathione  (mitochondria)
   Genes: MGST1 or GSTZ1 or GSTK1
   Evidence: PMID 9755286

33. Glutathione Transferase, EC 2.5.1.18
   GSH + prostaglandin J2 <-> S-(PGJ2)-glutathione  (endoplasmic reticulum)
   Genes: MGST1 or MGST2 or MGST3
   Evidence: PMID 9755286

34. arachidonate 5-lipoxygenase (prostaglandin D2), EC 1.13.11.34
   2 H+ + prostaglandin D2 <-> 9-deoxy-delta12-PGD2 + H2O  (endoplasmic reticulum)
   Evidence: PMID 9755286

35. Glutathione Transferase, EC 2.5.1.18
   9-deoxy-delta12-PGD2 + GSH <-> S-(9-deoxy-delta12-PGD2)-glutathione  (endoplasmic reticulum)
   Genes: MGST1 or MGST2 or MGST3
   Evidence: PMID 9755286

36. Glutathione Transferase, EC 2.5.1.18
   GSH + prostaglandin A2 <-> S-(PGA2)-glutathione  (endoplasmic reticulum)
   Genes: MGST1 or MGST2 or MGST3
   Evidence: PMID 9755286

37. Glutathione Transferase, EC 2.5.1.18
   GSH + prostaglandin A1 <-> S-(PGA1)-glutathione  (mitochondria)
   Genes: MGST1 or GSTZ1 or GSTK1
   Evidence: PMID 9755286

38. Glutathione Transferase, EC 2.5.1.18
   GSH + prostaglandin A1 <-> S-(PGA1)-glutathione  (endoplasmic reticulum)
   Genes: MGST1 or MGST2 or MGST3
   Evidence: PMID 9755286

39. palmitoyl-CoA hydrolase, EC 3.1.2.2
   18-CoA-18-oxo-dinor-LTB4 + H2O <-> CoA + H+ + omega-carboxy-trinor-LTB4  (cytosol)
   Genes: BAAT or ACOT1 or ACOT6
   Evidence: PMID 11673457

40. 3-hydroxyacyl-CoA dehydrogenase, EC 1.1.1.35
   20-CoA-20-oxo-18r-hydroxy-LTB4 + NAD+ <-> 18,20-dioxo-20-CoA-LTB4 + H+ + NADH  (cytosol)
   Genes: HSD17B10
   Evidence: PMID 12054595

41. Prostaglandin-E Synthase, EC 5.3.99.3
   prostaglandin H1 <-> prostaglandin E1  (nucleus)
   Genes: PTGES3
   Evidence: PMID 9115911, 9732298

42. Carbonyl Reductase (NADPH), EC 1.1.1.184
   12-oxo-20-carboxy-LTB4 + H+ + NADPH <-> 12-oxo-10,11-dihydro-20-COOH-LTB4 + NADP+  (mitochondria)
   Genes: DHRS4
   Evidence: PMID 8244977, 9862787

43. Carbonyl Reductase (NADPH), EC 1.1.1.184
   12-oxo-20-carboxy-LTB4 + H+ + NADPH <-> 12-oxo-10,11-dihydro-20-COOH-LTB4 + NADP+  (peroxisome)
   Genes: DHRS4
   Evidence: PMID 8244977, 9862787

44. Arachidonate: oxygen 12-oxidoreductase, EC 1.13.11.-
   arachidonate + O2 -> 12(R)-HPETE  (cytosol)
   Genes: ALOX12B

45. (13E)-(15S)-11alpha,15-dihydroxy-9-oxoprost-13-enoate:NADP+ 15-oxidoreductase, EC 1.1.1.197
   (13E)-11alpha-hydroxy-9,15-dioxoprost-13-enoate + H+ + NADPH <-> NADP+ + prostaglandin E1  (cytosol)
   Genes: DHRS4 or CBR1 or CBR3

46. leukotriene C4 hydrolysis
   H2O + leukotriene C4 <-> glycine + leukotriene F4  (cytosol)

47. LTD4 hydrolysis
   H2O + LTD4 <-> glycine + leukotriene E4  (cytosol)

48. leukotriene F4 hydrolysis
   H2O + leukotriene F4 <-> glutamate + leukotriene E4  (cytosol)

49. leukotriene C4 synthase (GSH), EC 4.4.1.20
   GSH + leukotriene A4 -> leukotriene C4  (endoplasmic reticulum)
   Genes: LTC4S

50. leukotriene-C4 hydrolase, EC 2.3.2.2
   H2O + leukotriene C4 <-> glutamate + LTD4  (endoplasmic reticulum)
   Genes: GGT5 or GGT1 or GGTLC2 or GGT7 or GGTLC1 or GGT6

51. cytochrome P450 (arachidonate), EC 1.14.14.1
   arachidonate + H+ + NADPH + O2 -> 12-hydroxy-arachidonate + H2O + NADP+  (endoplasmic reticulum)
   Genes: CYP2F1

52. cytochrome P450 (arachidonate), EC 1.14.14.1
   arachidonate + H+ + NADPH + O2 -> 18-hydroxy-arachidonate + H2O + NADP+  (endoplasmic reticulum)
   Genes: CYP4F8

53. cytochrome P450 (arachidonate), EC 1.14.14.1
   arachidonate + H+ + NADPH + O2 -> 20-HETE + H2O + NADP+  (endoplasmic reticulum)
   Genes: CYP4F12

54. prostaglandin-endoperoxide synthase (arachidonate), EC 1.14.99.1
   arachidonate + H+ + NADPH + 2 O2 -> H2O + NADP+ + prostaglandin H2  (cytosol)
   Genes: PTGS2 or PTGS1

55. prostaglandin-endoperoxide synthase (arachidonate), EC 1.14.99.1
   arachidonate + H+ + NADPH + 2 O2 -> H2O + NADP+ + prostaglandin H2  (endoplasmic reticulum)
   Genes: PTGS2 or PTGS1

56. prostaglandin-D synthase (prostaglandin D2), EC 5.3.99.2
   prostaglandin D2 <-> prostaglandin H2  (endoplasmic reticulum)
   Genes: PTGDS or HPGDS

57. prostaglandin E synthase (prostaglandin E2), EC 5.3.99.3
   prostaglandin E2 <-> prostaglandin H2  (endoplasmic reticulum)
   Genes: PTGES3 or PTGES2 or PTGES

58. 20-OH-LTB4 to 20-COOH-LTB4 conversion
   20-OH-LTB4 + O2 -> 20-COOH-LTB4 + H+ + H2O  (endoplasmic reticulum)

59. Formation of Thromboxane B2
   H2O + thromboxane A2 -> thromboxane B2  (cytosol)
   Evidence: PMID 21962087